One subsystem of MegaModel for ASV01125;seqs=10675;samples=14 from 1 members (ModelSEED/MicrobiomeNotebooks), a genome-scale metabolic model of an organism or community that the file does not name: 10 reactions and 14 genes.
The model file names no subsystems; reactions are grouped by the subsystem or pathway that their identifiers have in BiGG, VMH, KEGG or MetaCyc, so a group may be only a fragment of its pathway.

- ATP + Acetate <=> Acetyl phosphate + ADP in the cytosol. acetate kinase (EC 2.7.2.1), encoded by CKV72_RS05040.
- Acetyl-CoA + phosphate <=> Acetyl phosphate + CoA in the cytosol. phosphotransacetylase (EC 2.3.1.8), encoded by CKV72_RS05035.
- Acetate + ATP + CoA => AMP + Acetyl-CoA + Diphosphate in the cytosol. Acetyl Coenzyme A Synthetase (EC 6.2.1.1), no gene assigned.
- Acetaldehyde + CoA + NAD+ <=> Acetyl-CoA + H+ + NADH in the cytosol. acetaldehyde dehydrogenase (acetylating) (EC 1.2.1.10), encoded by CKV72_RS03815.
- Carboxybiotin-carboxyl-carrier protein + Acetyl-CoA => Holocarboxylase (biotin covalent bound to Lys residue of apoC) + Malonyl-CoA in the cytosol. Acetyl-CoA:carbon-dioxide ligase (ADP-forming) (EC 6.4.1.2), encoded by CKV72_RS11785 and unknown gene.
- Acetyl-CoA + CO2 + Reduced ferredoxin <=> CoA + Oxidized ferredoxin + H+ + Pyruvate in the cytosol. Pyruvate-flavodoxin oxidoreductase (EC 1.2.7.-) (EC 1.2.7.1), encoded by CKV72_RS10805 or CKV72_RS10790 or CKV72_RS10795 or CKV72_RS10800 or CKV72_RS07390 or CKV72_RS04550.
- CoA + Pyruvate => Acetyl-CoA + Formate in the cytosol. pyruvate formate lyase (EC 2.3.1.54), encoded by CKV72_RS10520 or CKV72_RS10515.
- Ethanol + NAD+ <=> Acetaldehyde + H+ + NADH in the cytosol. alcohol dehydrogenase (ethanol) (EC 1.1.1.1, 1.1.1.71), encoded by CKV72_RS03815.
- 2 Ferricytochrome c + L-lactate => 2 Ferrocytochrome C + 2 H+ + Pyruvate in the cytosol. L-Lactate dehydrogenase, irreversible, encoded by CKV72_RS08475.
- H+ + Oxaloacetate => CO2 + Pyruvate in the cytosol. Oxaloacetate Decarboxylase (EC 1.1.1.38, 1.1.1.40, 4.1.1.-, 4.1.1.3), encoded by CKV72_RS02625.

Genes: CKV72_RS03815, CKV72_RS11785, CKV72_RS05040, CKV72_RS08475, CKV72_RS02625, CKV72_RS10520, CKV72_RS10515, CKV72_RS10805, CKV72_RS10790, CKV72_RS10795, CKV72_RS10800, CKV72_RS07390, CKV72_RS04550, CKV72_RS05035

Subsystem: Pyruvate metabolism